Pathway: Degradation of aromatic compounds - Falco rusticolus (gyrfalcon)
KEGG pathway frs01220
Organism: Falco rusticolus (gyrfalcon) (Eukaryotes > Animals > Birds > Falconiformes)
Derived from the reference map by orthology, which does not show that the pathway is active here.
Only part of this genome's gene assignments is listed here.
Class: Pathway map

Microorganisms are known to be capable of degrading diverse chemical substances including man-made chemicals in the environment that are mostly aromatic compounds. This diagram illustrates combination patterns of reaction modules for biodegradation of aromatic compounds, consisting of three main types of ring dihydroxylation modules, followed by meta- or ortho-cleavage modules, together with an optional preprocessing module for converting methyl group to carboxyl group on the aromatic ring.

Reactions
6-Hydroxyhexanoic acid => Adipate semialdehyde. 6-Hydroxyhexanoic acid + NADP+ <=> Adipate semialdehyde + NADPH + H+ (R05231, EC 1.1.1.2). Catalysed by alcohol dehydrogenase (NADP+): AKR1A1 (119155381).
1-Hydroxymethylnaphthalene => 1-Naphthaldehyde. 1-Hydroxymethylnaphthalene + NAD+ <=> 1-Naphthaldehyde + NADH + H+ (R06917, EC 1.1.1.1). Catalysed by S-(hydroxymethyl)glutathione dehydrogenase / alcohol dehydrogenase: 119144446.
(2-Naphthyl)methanol => 2-Naphthaldehyde. (2-Naphthyl)methanol + NAD+ <=> 2-Naphthaldehyde + NADH + H+ (R06927, EC 1.1.1.1). Catalysed by S-(hydroxymethyl)glutathione dehydrogenase / alcohol dehydrogenase: 119144446.
